Mannan Metabolism in an organism or community that the file does not name
Subsystem of SRR9206322.asm1 (Gibbons-Lab/2021_microbiome_course_data), a genome-scale metabolic model of an organism or community that the file does not name. It holds 3 reactions and 1 gene.
The model file names no subsystems; reactions are grouped by the subsystem or pathway that their identifiers have in BiGG, VMH, KEGG or MetaCyc, so a group may be only a fragment of its pathway.

reaction | equation | compartment | EC | gene rule | PMID
Mannase | H2O + Mannotetraose -> D-Mannose + Mannotriose (beta-1,4) | cytosol | - | k141_78_11 | -
Mannase | H2O + Mannotriose (beta-1,4) -> D-Mannose + Mannobiose (beta-1,4) | cytosol | - | k141_78_11 | -
Mannase | H2O + Mannobiose (beta-1,4) -> 2 D-Mannose | cytosol | - | k141_78_11 | -